Pathway: Metabolic pathways - Cicer arietinum (chickpea) (part 11 of 12)
KEGG pathway cam01100
Organism: Cicer arietinum (chickpea) (Eukaryotes > Plants > Eudicots > Pea family)
The steps and any description are KEGG's general ones. This genome's genes are matched to them by orthology.

## Further reactions
5-PP-InsP5 <=> 1D-myo-Inositol 1,5-bis(diphosphate) 2,3,4,6-tetrakisphosphate. ATP + 5-PP-InsP5 <=> ADP + 1D-myo-Inositol 1,5-bis(diphosphate) 2,3,4,6-tetrakisphosphate (R08964, EC 2.7.4.24). Catalysed by inositol-hexakisphosphate/diphosphoinositol-pentakisphosphate 1-kinase: 101491178, 101507767.
Lactosylceramide <=> Globotriaosylceramide. H2O + Globotriaosylceramide <=> D-Galactose + Lactosylceramide (R05961, EC 3.2.1.22). Catalysed by alpha-galactosidase: 101502309, 101503593, 101512744, 101513035.
Globotriaosylceramide <=> Globoside. H2O + Globoside <=> N-Acetyl-D-galactosamine + Globotriaosylceramide (R05963, EC 3.2.1.52). Catalysed by hexosaminidase: 101494320, 101495656, 101508517.
Globoside <=> IV4-alpha-Gal-Gb4Cer. UDP-D-galactose + Globoside <=> UDP + IV4-alpha-Gal-Gb4Cer (R11376, EC 2.4.1.228). Catalysed by lactosylceramide 4-alpha-galactosyltransferase: 101490091, 101507256.
NORint <=> NOR2 antigen. UDP-D-galactose + NORint <=> UDP + NOR2 antigen (R11377, EC 2.4.1.228). Catalysed by lactosylceramide 4-alpha-galactosyltransferase: 101490091, 101507256.
GM2 <=> GM1. GM1 + H2O <=> GM2 + D-Galactose (R06010, EC 3.2.1.23). Catalysed by beta-galactosidase: 101511475.
GM3 <=> GM2. GM2 + H2O <=> GM3 + N-Acetyl-D-galactosamine (R06004, EC 3.2.1.52). Catalysed by hexosaminidase: 101494320, 101495656, 101508517.
Pectate <=> D-Galacturonate. Pectate + H2O <=> D-Galacturonate + Pectate (R01982, EC 3.2.1.15, 3.2.1.67). Catalysed by polygalacturonase: 101488308, 101492528, 101492624, 101493222, 101493260, 101495935, 101496270, 101496597, 101496919, 101498089, 101499319, 101499441, 101499635, 101499747, 101499939, 101500853, 101501392, 101501705, 101501813, 101502034, 101502364, 101503232, 101503664, 101504055, 101504574, 101504602, 101504921, 101506686, 101508757, 101508865, 101508868, 101509102, 101509627, 101511666, 101511977, 101512614, 101515559, 101515699; galacturan 1,4-alpha-galacturonidase: 101489341, 101489368, 101495066, 101501780, 101504498, 101505482, 101510758, 101511935, 101514347.
Pectate <=> 4-(4-Deoxy-alpha-D-gluc-4-enuronosyl)-D-galacturonate. Pectate <=> 4-(4-Deoxy-alpha-D-gluc-4-enuronosyl)-D-galacturonate + Pectate (R02361, EC 4.2.2.2). Catalysed by pectate lyase: 101488916, 101490432, 101491951, 101492744, 101492769, 101493043, 101493084, 101493988, 101496390, 101496637, 101496853, 101498497, 101499495, 101499519, 101500122, 101500453, 101505176, 101506356, 101507578, 101508484, 101509352, 101509935, 101512704, 101515337, 101515393.
Phosphatidylethanolamine <=> Phosphatidate. Phosphatidylethanolamine + H2O <=> Ethanolamine + Phosphatidate (R02051, EC 3.1.4.4). Catalysed by phospholipase D3/4: 101513705.
Phosphatidylethanolamine <=> Phosphatidylserine. Phosphatidylethanolamine + L-Serine <=> Phosphatidylserine + Ethanolamine (R07376, EC 2.7.8.29). Catalysed by phosphatidylserine synthase 2: 101502644.
CDP-diacylglycerol <=> Phosphatidylglycerophosphate. CDP-diacylglycerol + sn-Glycerol 3-phosphate <=> CMP + Phosphatidylglycerophosphate (R01801, EC 2.7.8.5). Catalysed by CDP-diacylglycerol---glycerol-3-phosphate 3-phosphatidyltransferase: 101488746, 101506950.
Phosphatidylglycerophosphate <=> Phosphatidylglycerol. Phosphatidylglycerophosphate + H2O <=> Phosphatidylglycerol + Orthophosphate (R02029, EC 3.1.3.27). Catalysed by phosphatidylglycerophosphatase: 101494075.
CDP-diacylglycerol + Phosphatidylglycerol <=> Cardiolipin. Phosphatidylglycerol + CDP-diacylglycerol <=> Cardiolipin + CMP (R02030, EC 2.7.8.41). Catalysed by cardiolipin synthase (CMP-forming): 101489859.
D-Glucose 6-phosphate <=> D-Glucose. ATP + D-Glucose <=> ADP + D-Glucose 6-phosphate (R00299, EC 2.7.1.1). Catalysed by hexokinase: 101489163, 101489792, 101494379, 101494846, 101500811, 101513398.
D-Glucose 6-phosphate <=> D-Fructose 6-phosphate (R00771, EC 5.3.1.9). Catalysed by glucose-6-phosphate isomerase: 101497574, 101502187.
D-Glucose 6-phosphate <=> 1D-myo-Inositol 3-phosphate (R07324, EC 5.5.1.4). Catalysed by myo-inositol-1-phosphate synthase: 101498756, 101499706.
Lactosylceramide <=> Glucosylceramide. Lactosylceramide + H2O <=> Glucosylceramide + D-Galactose (R03355, EC 3.2.1.23). Catalysed by beta-galactosidase: 101488579; beta-galactosidase: 101511475.
Lactosylceramide sulfate <=> Gangliotriaosylceramide-II3 sulfate. Gangliotriaosylceramide-II3 sulfate + H2O <=> Lactosylceramide sulfate + N-Acetyl-D-galactosamine (R12963, EC 3.2.1.52). Catalysed by hexosaminidase: 101494320, 101495656, 101508517.
Glutathione <=> Cys-Gly. Glutathione + H2O <=> Cys-Gly + L-Glutamate (R00494, EC 3.4.19.13). Catalysed by gamma-glutamyltranspeptidase / glutathione hydrolase / leukotriene-C4 hydrolase: 101497698, 101505686.
Cys-Gly <=> Glycine + L-Cysteine. Cys-Gly + H2O <=> L-Cysteine + Glycine (R00899, EC 3.4.11.1, 3.4.11.2). Catalysed by leucyl aminopeptidase: 101488227, 101497276; aminopeptidase N: 101494387.
Glutathione <=> (5-L-Glutamyl)-L-amino acid. Glutathione + L-Amino acid <=> Cys-Gly + (5-L-Glutamyl)-L-amino acid (R01262, EC 2.3.2.2). Catalysed by gamma-glutamyltranspeptidase / glutathione hydrolase / leukotriene-C4 hydrolase: 101497698, 101505686.
(5-L-Glutamyl)-L-amino acid <=> 5-Oxoproline. (5-L-Glutamyl)-L-amino acid <=> 5-Oxoproline + L-Amino acid (R03749, EC 4.3.2.9). Catalysed by gamma-glutamylcyclotransferase, plant: 101511126, 101514800.
Glutathione <=> R-S-Glutathione. RX + Glutathione <=> Halide + R-S-Glutathione (R03522, EC 2.5.1.18). Catalysed by glutathione S-transferase: 101488259, 101488655, 101489588, 101489906, 101492230, 101492665, 101494097, 101494404, 101494465, 101496329, 101496658, 101499254, 101499570, 101501972, 101502302, 101506093, 101506971, 101507004, 101507299, 101507772, 101508320, 101508481, 101508557, 101508652, 101508840, 101511246, 101511327, 101514835, 101514970, 101515160, 101515484, 101515660, 105851053, 105851783, 113783892, 140918665, 140919501; glutathione dehydrogenase/transferase: 101496317, 101503639.
R-S-Glutathione <=> R-S-Cysteinylglycine. R-S-Glutathione + H2O <=> R-S-Cysteinylglycine + L-Glutamate (R03916, EC 2.3.2.2). Catalysed by gamma-glutamyltranspeptidase / glutathione hydrolase / leukotriene-C4 hydrolase: 101497698, 101505686.
R-S-Cysteinylglycine <=> S-Substituted L-cysteine. R-S-Cysteinylglycine + H2O <=> S-Substituted L-cysteine + Glycine (R04951, EC 3.4.11.1, 3.4.11.2). Catalysed by leucyl aminopeptidase: 101488227, 101497276; aminopeptidase N: 101494387.
Glutathione disulfide <=> Glutathione. 2 Glutathione + NADP+ <=> Glutathione disulfide + NADPH + H+ (R00115, EC 1.8.1.7). Catalysed by glutathione reductase (NADPH): 101506077, 101514119.
Glutathione disulfide <=> Glutathione. Hydrogen peroxide + 2 Glutathione <=> Glutathione disulfide + 2 H2O (R00274, EC 1.11.1.9). Catalysed by glutathione peroxidase: 101488996, 101490947, 101504062, 101504513, 101512815.
Glutathione disulfide <=> Glutathione. 2 Glutathione + ROOH <=> Glutathione disulfide + H2O + ROH (R12578, EC 1.11.1.27). Catalysed by peroxiredoxin 6: 101498199, 101507526.
Paragloboside <=> IV4Gala-nLc4-Cer. UDP-D-galactose + Paragloboside <=> UDP + IV4Gala-nLc4-Cer (R11375, EC 2.4.1.228). Catalysed by lactosylceramide 4-alpha-galactosyltransferase: 101490091, 101507256.
Dolichyl diphosphate <=> Dolichyl phosphate. Dolichyl diphosphate + H2O <=> Dolichyl phosphate + Orthophosphate (R01004, EC 3.6.1.43). Catalysed by dolichyldiphosphatase: 101492205.
Peptide <=> L-Proline. Peptide + H2O <=> L-Proline + Peptide (R00135, EC 3.4.11.5). Catalysed by proline iminopeptidase: 101508061.
Pyridoxal <=> Pyridoxal phosphate. Pyridoxal phosphate + H2O <=> Pyridoxal + Orthophosphate (R00173, EC 3.1.3.74). Catalysed by pyridoxal phosphate phosphatase PHOSPHO2: 101499083, 101501234, 101502077, 101502405, 101504848.
P1,P3-Bis(5'-adenosyl) triphosphate <=> ADP. P1,P3-Bis(5'-adenosyl) triphosphate + H2O <=> ADP + AMP (R00187, EC 3.6.1.29). Catalysed by bis(5'-adenosyl)-triphosphatase: 101489427, 101489749.
L-Asparagine <=> L-Aspartate. L-Asparagine + H2O <=> L-Aspartate + Ammonia (R00485, EC 3.5.1.1). Catalysed by L-asparaginase / beta-aspartyl-peptidase: 101492649, 101507008, 101510278.
Formamide <=> Ammonia. Formamide + H2O <=> Formate + Ammonia (R00524, EC 3.5.1.49). Catalysed by formamidase: 101508598.
L-Asparagine <=> L-Aspartate. ATP + L-Aspartate + L-Glutamine + H2O <=> AMP + Diphosphate + L-Asparagine + L-Glutamate (R00578, EC 6.3.5.4). Catalysed by asparagine synthase (glutamine-hydrolysing): 101493653, 101504705, 101506916.
ITP <=> IDP. ITP + H2O <=> IDP + Orthophosphate (R00719, EC 3.6.1.5). Catalysed by apyrase: 101497346; apyrase: 101494121, 101498578, 101499461.
IDP <=> IMP. IDP + H2O <=> IMP + Orthophosphate (R00961, EC 3.6.1.5). Catalysed by apyrase: 101497346; apyrase: 101494121, 101498578, 101499461.
ITP <=> IMP. ITP + H2O <=> IMP + Diphosphate (R00720, EC 3.6.1.66). Catalysed by XTP/dITP diphosphohydrolase: 101515663.
ITP <=> IDP. ATP + IDP <=> ADP + ITP (R00722, EC 2.7.4.6). Catalysed by nucleoside-diphosphate kinase: 101491753, 101511116.
Ethanol <=> Acetaldehyde. Ethanol + NADP+ <=> Acetaldehyde + NADPH + H+ (R00746, EC 1.1.1.2). Catalysed by alcohol dehydrogenase (NADP+): 101488690, 101495650, 101498426, 101499451, 101504247, 101508626, 101510508.
Ethanol <=> Acetaldehyde. Ethanol + NAD+ <=> Acetaldehyde + NADH + H+ (R00754, EC 1.1.1.1). Catalysed by alcohol dehydrogenase: 101497153, 101511406; S-(hydroxymethyl)glutathione dehydrogenase / alcohol dehydrogenase: 101489836, 101496861, 101499075, 101507053, 101510210, 101512499, 101514154; alcohol dehydrogenase class-P: 101488535, 101488883.
2-(alpha-Hydroxyethyl)thiamine diphosphate <=> Acetaldehyde. Acetaldehyde + Thiamin diphosphate <=> 2-(alpha-Hydroxyethyl)thiamine diphosphate (R00755, EC 4.1.1.1). Catalysed by pyruvate decarboxylase: 101493012, 101496685, 101497155, 101499611, 101505047.
Sucrose 6'-phosphate <=> UDP-glucose. UDP-glucose + D-Fructose 6-phosphate <=> UDP + Sucrose 6'-phosphate (R00766, EC 2.4.1.14). Catalysed by sucrose-phosphate synthase: 101493995, 101499894, 101506259.
D-Sorbitol <=> D-Fructose. D-Sorbitol + NAD+ <=> D-Fructose + NADH + H+ (R00875, EC 1.1.1.14). Catalysed by L-iditol 2-dehydrogenase: 101503369.
Dolichyl phosphate D-mannose <=> GDP-mannose + Dolichyl phosphate. GDP-mannose + Dolichyl phosphate <=> GDP + Dolichyl phosphate D-mannose (R01009, EC 2.4.1.83). Catalysed by dolichol-phosphate mannosyltransferase: 101501298; dolichol phosphate-mannose biosynthesis regulatory protein: 101512585; dolichol-phosphate mannosyltransferase subunit 3: 101491509.
D-Ribose <=> D-Ribose 5-phosphate. ATP + D-Ribose <=> ADP + D-Ribose 5-phosphate (R01051, EC 2.7.1.15). Catalysed by ribokinase: 101510967.
ADP-ribose <=> D-Ribose 5-phosphate. ADP-ribose + H2O <=> AMP + D-Ribose 5-phosphate (R01054, EC 3.6.1.13, 3.6.1.53). Catalysed by manganese-dependent ADP-ribose/CDP-alcohol diphosphatase: 101501360, 101505685; ADP-ribose/FAD diphosphatase: 101510027.
L-Asparagine <=> 3-Cyano-L-alanine. L-Asparagine <=> 3-Cyano-L-alanine + H2O (R01267, EC 3.5.5.4, 4.2.1.65). Catalysed by beta-cyano-L-alanine hydratase/nitrilase: 101500877.
Nicotinamide-beta-riboside <=> Nicotinamide. Nicotinamide-beta-riboside + H2O <=> Nicotinamide + D-Ribose (R01273, EC 3.2.2.3). Catalysed by uridine nucleosidase: 101503167, 101515014.
2-Oxosuccinamate <=> Oxaloacetate. 2-Oxosuccinamate + H2O <=> Oxaloacetate + Ammonia (R00348, EC 3.5.1.3). Catalysed by omega-amidase: 101503211.
Acyl-[acyl-carrier protein] <=> trans-2,3-Dehydroacyl-[acyl-carrier protein]. Acyl-[acyl-carrier protein] + NADP+ <=> trans-2,3-Dehydroacyl-[acyl-carrier protein] + NADPH + H+ (R01404, EC 1.3.1.10, 1.3.1.-). Catalysed by enoyl-[acyl-carrier protein] reductase I: 101501718, 101503362; mitochondrial enoyl-[acyl-carrier protein] reductase / trans-2-enoyl-CoA reductase: 101497450.
1,4-beta-D-Xylan <=> D-Xylose. D-Xylose + 1,4-beta-D-Xylan <=> 1,4-beta-D-Xylan + H2O (R01433, EC 3.2.1.37). Catalysed by xylan 1,4-beta-xylosidase: 101489976, 101506119.
D-Xylose <=> D-Xylulose (R01432, EC 5.3.1.5). Catalysed by xylose isomerase: 101511586.
alpha-D-Xylose 1-phosphate <=> UDP-D-xylose. UTP + alpha-D-Xylose 1-phosphate <=> Diphosphate + UDP-D-xylose (R01471, EC 2.7.7.64). Catalysed by UDP-sugar pyrophosphorylase: 101505137.
Deoxycytidine <=> dCMP. dCMP + H2O <=> Deoxycytidine + Orthophosphate (R01664, EC 3.1.3.5, 3.1.3.89). Catalysed by 5'/3'-nucleotidase: 101488224, 101493738, 101511091; 5'-deoxynucleotidase: 101496043, 101499926.
Butanoic acid <=> Butanoyl-CoA. ATP + Butanoic acid + CoA <=> AMP + Diphosphate + Butanoyl-CoA (R01176, EC 6.2.1.2). Catalysed by acetate/butyrate---CoA ligase: 101508595.
Pyridoxal <=> Pyridoxine. Pyridoxine + NADP+ <=> Pyridoxal + NADPH + H+ (R01708, EC 1.1.1.65). Catalysed by pyridoxine 4-dehydrogenase: 101502035.
Pyridoxal <=> Pyridoxamine. Pyridoxamine + H2O + Oxygen <=> Pyridoxal + Ammonia + Hydrogen peroxide (R01710, EC 1.4.3.5). Catalysed by pyridoxamine 5'-phosphate oxidase: 101489364.
Pyridoxal <=> Pyridoxine. Pyridoxine + Oxygen <=> Pyridoxal + Hydrogen peroxide (R01711, EC 1.4.3.5). Catalysed by pyridoxamine 5'-phosphate oxidase: 101489364.
(R)-S-Lactoylglutathione <=> (R)-Lactate. (R)-S-Lactoylglutathione + H2O <=> Glutathione + (R)-Lactate (R01736, EC 3.1.2.6). Catalysed by hydroxyacylglutathione hydrolase: 101500911, 101501311, 101503240.
ADP-ribose <=> alpha-D-Ribose 1-phosphate. ADP-ribose + H2O <=> alpha-D-Ribose 1-phosphate + AMP (R01885, EC 3.6.1.21). Catalysed by ADP-sugar diphosphatase: 101493191.
D-Glucosamine <=> D-Glucosamine 6-phosphate. ATP + D-Glucosamine <=> ADP + D-Glucosamine 6-phosphate (R01961, EC 2.7.1.1). Catalysed by hexokinase: 101489163, 101489792, 101494379, 101494846, 101500811, 101513398.
Imidazole-4-acetaldehyde <=> Imidazole-4-acetate. Imidazole-4-acetaldehyde + NAD+ + H2O <=> Imidazole-4-acetate + NADH + H+ (R04065, EC 1.2.1.3). Catalysed by aldehyde dehydrogenase (NAD+): 101490532, 101491914, 101492709, 101497113, 101505038, 101510937, 101511680, 101511819, 101515558; aldehyde dehydrogenase family 7 member A1: 101513733.
5alpha-Pregnane-3,20-dione <=> Progesterone. 5alpha-Pregnane-3,20-dione + NADP+ <=> Progesterone + NADPH + H+ (R02208, EC 1.3.1.22). Catalysed by 3-oxo-5-alpha-steroid 4-dehydrogenase 3 / polyprenol reductase: 101499200.
Arachidonate <=> Phosphatidylcholine. Phosphatidylcholine + H2O <=> 1-Acyl-sn-glycero-3-phosphocholine + Arachidonate (R01317, EC 3.1.1.4). Catalysed by secretory phospholipase A2: 101508624, 105852244; TAG lipase / steryl ester hydrolase / phospholipase A2 / LPA acyltransferase: 101509590, 101513886.
Nicotinamide-beta-riboside <=> Nicotinamide D-ribonucleotide. Nicotinamide D-ribonucleotide + H2O <=> Nicotinamide-beta-riboside + Orthophosphate (R02323, EC 3.1.3.5, 3.1.3.-). Catalysed by 5'/3'-nucleotidase: 101488224, 101493738, 101511091; pyrimidine and pyridine-specific 5'-nucleotidase: 101511221.
Nicotinamide D-ribonucleotide <=> NAD+. NAD+ + H2O <=> AMP + Nicotinamide D-ribonucleotide (R00103, EC 3.6.1.22, 3.6.1.9). Catalysed by ectonucleotide pyrophosphatase/phosphodiesterase family member 1/3: 101507998, 105852243; NAD+ diphosphatase: 101498115.
Nicotinamide D-ribonucleotide <=> NAD+. ATP + Nicotinamide D-ribonucleotide <=> Diphosphate + NAD+ (R00137, EC 2.7.7.1, 2.7.7.18). Catalysed by nicotinamide mononucleotide adenylyltransferase: 101514214.
Deoxycytidine <=> Deoxyuridine. Deoxycytidine + H2O <=> Deoxyuridine + Ammonia (R02485, EC 3.5.4.5). Catalysed by cytidine deaminase: 101499905, 101507042.
Deoxyuridine <=> dUMP. ATP + Deoxyuridine <=> ADP + dUMP (R02099, EC 2.7.1.21). Catalysed by thymidine kinase: 101498629.
Deoxyuridine <=> dUMP. dUMP + H2O <=> Deoxyuridine + Orthophosphate (R02102, EC 3.1.3.5, 3.1.3.89). Catalysed by 5'/3'-nucleotidase: 101488224, 101493738, 101511091; 5'-deoxynucleotidase: 101496043, 101499926.
Cinnamaldehyde <=> Cinnamoyl-CoA. Cinnamaldehyde + CoA + NADP+ <=> Cinnamoyl-CoA + NADPH + H+ (R02506, EC 1.2.1.44). Catalysed by cinnamoyl-CoA reductase: 101489660, 101497779.
Cinnamoyl-CoA <=> trans-Cinnamate. ATP + trans-Cinnamate + CoA <=> AMP + Diphosphate + Cinnamoyl-CoA (R02255, EC 6.2.1.12). Catalysed by 4-coumarate--CoA ligase: 101490844, 101491610, 101494053, 101497059, 101500143, 101500547, 101501443, 101502718, 101509548, 101514356.
(R)-S-Lactoylglutathione <=> Methylglyoxal. (R)-S-Lactoylglutathione <=> Glutathione + Methylglyoxal (R02530, EC 4.4.1.5). Catalysed by lactoylglutathione lyase: 101498440, 101501387, 101504082, 101504625, 101505694, 101506822.
Prostaglandin F2alpha <=> Prostaglandin E2. Prostaglandin F2alpha + NADP+ <=> Prostaglandin E2 + NADPH + H+ (R02581, EC 1.1.1.184, 1.1.1.189). Catalysed by carbonyl reductase 1: 101490621, 101500438, 101502987, 101507622.
Prostaglandin E2 <=> Prostaglandin H2. Prostaglandin H2 <=> Prostaglandin E2 (R02265, EC 5.3.99.3). Catalysed by microsomal prostaglandin-E synthase 2: 101491202, 101502564; cytosolic prostaglandin-E synthase: 101496520.
N-Trimethyl-2-aminoethylphosphonate <=> CMP-N-trimethyl-2-aminoethylphosphonate. CTP + N-Trimethyl-2-aminoethylphosphonate <=> Diphosphate + CMP-N-trimethyl-2-aminoethylphosphonate (R02590, EC 2.7.7.15). Catalysed by choline-phosphate cytidylyltransferase: 101490616, 101511171.
beta-D-Fructose 2,6-bisphosphate <=> beta-D-Fructose 6-phosphate. beta-D-Fructose 2,6-bisphosphate + H2O <=> beta-D-Fructose 6-phosphate + Orthophosphate (R02731, EC 3.1.3.46). Catalysed by 6-phosphofructo-2-kinase / fructose-2,6-biphosphatase 3: 101506199, 101510322.
beta-D-Fructose 6-phosphate <=> alpha-D-Glucose 6-phosphate. alpha-D-Glucose 6-phosphate <=> beta-D-Fructose 6-phosphate (R02740, EC 5.3.1.9). Catalysed by glucose-6-phosphate isomerase: 101497574, 101502187.
2-Deoxy-D-ribose 5-phosphate <=> Deoxyribose. 2-Deoxy-D-ribose 5-phosphate + ADP <=> Deoxyribose + ATP (R02750, EC 2.7.1.15). Catalysed by ribokinase: 101510967.
3-Oxoacyl-[acyl-carrier protein] <=> (3R)-3-Hydroxyacyl-[acyl-carrier protein]. (3R)-3-Hydroxyacyl-[acyl-carrier protein] + NADP+ <=> 3-Oxoacyl-[acyl-carrier protein] + NADPH + H+ (R02767, EC 1.1.1.100). Catalysed by 3-oxoacyl-[acyl-carrier protein] reductase: 101489757, 101498367, 101498708, 101511389.
(3R)-3-Hydroxyacyl-[acyl-carrier protein] <=> trans-2,3-Dehydroacyl-[acyl-carrier protein]. (3R)-3-Hydroxyacyl-[acyl-carrier protein] <=> trans-2,3-Dehydroacyl-[acyl-carrier protein] + H2O (R10208, EC 4.2.1.59). Catalysed by 3-hydroxyacyl-[acyl-carrier-protein] dehydratase: 101491266, 101509972.
UDPMurNAc(oyl-L-Ala-D-gamma-Glu-L-Lys-D-Ala-D-Ala) <=> MurAc(oyl-L-Ala-D-gamma-Glu-L-Lys-D-Ala-D-Ala)-diphospho-undecaprenol. UDPMurNAc(oyl-L-Ala-D-gamma-Glu-L-Lys-D-Ala-D-Ala) + di-trans,poly-cis-Undecaprenyl phosphate <=> UMP + MurAc(oyl-L-Ala-D-gamma-Glu-L-Lys-D-Ala-D-Ala)-diphospho-undecaprenol (R05629, EC 2.7.8.13). Catalysed by phospho-N-acetylmuramoyl-pentapeptide-transferase: 101489121.
XTP <=> Xanthosine 5'-phosphate. XTP + H2O <=> Xanthosine 5'-phosphate + Diphosphate (R02720, EC 3.6.1.66). Catalysed by XTP/dITP diphosphohydrolase: 101515663.
Tropine <=> Tropinone. Tropine + NADP+ <=> Tropinone + NADPH + H+ (R02832, EC 1.1.1.206). Catalysed by tropinone reductase I: 101495302, 101512650, 101512758, 101515254, 101515576.
Pantetheine <=> Pantetheine 4'-phosphate. ATP + Pantetheine <=> ADP + Pantetheine 4'-phosphate (R02971, EC 2.7.1.33). Catalysed by type II pantothenate kinase: 101488570.
Leukotriene B4 <=> Leukotriene A4. Leukotriene A4 + H2O <=> Leukotriene B4 (R03057, EC 3.3.2.6). Catalysed by leukotriene-A4 hydrolase: 101514457.
3-Mercaptolactate <=> Mercaptopyruvate. 3-Mercaptolactate + NAD+ <=> Mercaptopyruvate + NADH + H+ (R03104, EC 1.1.1.27). Catalysed by L-lactate dehydrogenase: 101495118, 101498137.
Kaempferol <=> Dihydrokaempferol. Dihydrokaempferol + 2-Oxoglutarate + Oxygen <=> Kaempferol + Succinate + CO2 + H2O (R03126, EC 1.14.20.6). Catalysed by flavonol synthase: 101504604, 101509377.
4-Trimethylammoniobutanal <=> 4-Trimethylammoniobutanoate. 4-Trimethylammoniobutanal + NAD+ + H2O <=> 4-Trimethylammoniobutanoate + NADH + H+ (R03283, EC 1.2.1.3). Catalysed by aldehyde dehydrogenase (NAD+): 101490532, 101491914, 101492709, 101497113, 101505038, 101510937, 101511680, 101511819, 101515558; aldehyde dehydrogenase family 7 member A1: 101513733.
1D-myo-Inositol 3,4,5,6-tetrakisphosphate <=> 1D-myo-Inositol 1,3,4,5,6-pentakisphosphate. ATP + 1D-myo-Inositol 3,4,5,6-tetrakisphosphate <=> ADP + 1D-myo-Inositol 1,3,4,5,6-pentakisphosphate (R03479, EC 2.7.1.134). Catalysed by inositol-1,3,4-trisphosphate 5/6-kinase / inositol-tetrakisphosphate 1-kinase: 101496144, 101510649, 101515004.
2-Hydroxyglutarate <=> 2-Oxoglutarate. 2-Hydroxyglutarate + FAD <=> 2-Oxoglutarate + FADH2 (R03534, EC 1.1.99.2). Catalysed by 2-hydroxyglutarate dehydrogenase: 101512589.
3'-AMP <=> Adenosine. 3'-AMP + H2O <=> Adenosine + Orthophosphate (R01562, EC 3.1.3.6). Catalysed by 5'/3'-nucleotidase: 101488224, 101493738, 101511091.
3'-UMP <=> Uridine. 3'-UMP + H2O <=> Uridine + Orthophosphate (R01877, EC 3.1.3.6). Catalysed by 5'/3'-nucleotidase: 101488224, 101493738, 101511091.
Cyanate <=> Carbamate. Cyanate + H+ + HCO3- <=> CO2 + Carbamate (R03546, EC 4.2.1.104). Catalysed by cyanate lyase: 101493097.
Carbamate <=> Carbamoyl phosphate. ATP + Carbamate <=> ADP + Carbamoyl phosphate (R01395, EC 6.3.5.5). Catalysed by carbamoyl-phosphate synthase large subunit: 101495698; carbamoyl-phosphate synthase small subunit: 101502770.
L-Selenocysteine <=> L-Alanine + Hydrogen selenide. L-Selenocysteine + Reduced acceptor <=> Hydrogen selenide + L-Alanine + Acceptor (R03599, EC 4.4.1.16). Catalysed by cysteine desulfurase / selenocysteine lyase: 101514479.
(9Z,11E)-(13S)-13-Hydroperoxyoctadeca-9,11-dienoic acid <=> Linoleate. Linoleate + Oxygen <=> (9Z,11E)-(13S)-13-Hydroperoxyoctadeca-9,11-dienoic acid (R03626, EC 1.13.11.12). Catalysed by lipoxygenase: 101490939, 101491576, 101491883, 101492220, 101499603, 101499921, 101505280, 101512038.
Linoleate <=> Phosphatidylcholine. Phosphatidylcholine + H2O <=> 1-Acyl-sn-glycero-3-phosphocholine + Linoleate (R07064, EC 3.1.1.4). Catalysed by secretory phospholipase A2: 101508624, 105852244; TAG lipase / steryl ester hydrolase / phospholipase A2 / LPA acyltransferase: 101509590, 101513886.
Glutaminyl-tRNA <=> L-Glutamine. ATP + L-Glutamine + tRNA(Gln) <=> AMP + Diphosphate + Glutaminyl-tRNA (R03652, EC 6.1.1.18). Catalysed by glutaminyl-tRNA synthetase: 101493829.
Aminoacetone <=> Methylglyoxal. Aminoacetone + H2O + Oxygen <=> Methylglyoxal + Ammonia + Hydrogen peroxide (R02529, EC 1.4.3.21). Catalysed by primary-amine oxidase: 101491487, 101491799, 101494680, 101494998, 101507021, 101507416, 101511923, 101512543.
Phylloquinone <=> Phylloquinol. Phylloquinone + NADH + H+ <=> Phylloquinol + NAD+ (R03816, EC 1.6.5.2). Catalysed by NAD(P)H dehydrogenase (quinone): 101489655, 101489981, 101492053, 101492797, 101494103, 101497679, 101498862.
Tryparedoxin <=> Tryparedoxin disulfide. 2'-Deoxyribonucleoside diphosphate + Tryparedoxin disulfide + H2O <=> Ribonucleoside diphosphate + Tryparedoxin (R08363, EC 1.17.4.1). Catalysed by ribonucleoside-diphosphate reductase subunit M1: 101505566, 101511040; ribonucleoside-diphosphate reductase subunit M2: 101510021, 101510341.
Protein lysine <=> Protein N6-methyl-L-lysine. Protein lysine + S-Adenosyl-L-methionine <=> Protein N6-methyl-L-lysine + S-Adenosyl-L-homocysteine (R03875, EC 2.1.1.354, 2.1.1.355, 2.1.1.356, 2.1.1.357, 2.1.1.368, 2.1.1.369, 2.1.1.60). Catalysed by [histone H3]-lysine9 N-trimethyltransferase EHMT: 101489576, 101498068, 101508428; [histone H3]-lysine4/36 N-trimethyltransferase SMYD: 101507609; [histone H3]-lysine27 N-trimethyltransferase EZH2: 101502118; [histone H3]-lysine36 N-dimethyltransferase SETMAR: 101493902; calmodulin-lysine N-methyltransferase: 101495712; [histone H3]-lysine4 N-trimethyltransferase ATXR3: 101490644, 101496730; [histone H3]-lysine9 N-dimethyltransferase: 101495955, 101497613, 101507703; [histone H3]-lysine27 N-methyltransferase: 101507618, 101514911.
Protein N6-methyl-L-lysine <=> Protein N6,N6-dimethyl-L-lysine. S-Adenosyl-L-methionine + Protein N6-methyl-L-lysine <=> S-Adenosyl-L-homocysteine + Protein N6,N6-dimethyl-L-lysine (R04866, EC 2.1.1.354, 2.1.1.355, 2.1.1.356, 2.1.1.357, 2.1.1.368, 2.1.1.60). Catalysed by [histone H3]-lysine9 N-trimethyltransferase EHMT: 101489576, 101498068, 101508428; [histone H3]-lysine4/36 N-trimethyltransferase SMYD: 101507609; [histone H3]-lysine27 N-trimethyltransferase EZH2: 101502118; [histone H3]-lysine36 N-dimethyltransferase SETMAR: 101493902; calmodulin-lysine N-methyltransferase: 101495712; [histone H3]-lysine4 N-trimethyltransferase ATXR3: 101490644, 101496730; [histone H3]-lysine9 N-dimethyltransferase: 101495955, 101497613, 101507703.
Protein N6,N6-dimethyl-L-lysine <=> Protein N6,N6,N6-trimethyl-L-lysine. S-Adenosyl-L-methionine + Protein N6,N6-dimethyl-L-lysine <=> S-Adenosyl-L-homocysteine + Protein N6,N6,N6-trimethyl-L-lysine (R04867, EC 2.1.1.354, 2.1.1.355, 2.1.1.356, 2.1.1.60). Catalysed by [histone H3]-lysine9 N-trimethyltransferase EHMT: 101489576, 101498068, 101508428; [histone H3]-lysine4/36 N-trimethyltransferase SMYD: 101507609; [histone H3]-lysine27 N-trimethyltransferase EZH2: 101502118; calmodulin-lysine N-methyltransferase: 101495712; [histone H3]-lysine4 N-trimethyltransferase ATXR3: 101490644, 101496730.
Glutaminyl-tRNA <=> L-Glutamyl-tRNA(Gln). Glutaminyl-tRNA + L-Glutamate + Orthophosphate + ADP <=> L-Glutamyl-tRNA(Gln) + L-Glutamine + ATP + H2O (R03905, EC 6.3.5.7). Catalysed by aspartyl-tRNA(Asn)/glutamyl-tRNA(Gln) amidotransferase subunit A: 101509309; aspartyl-tRNA(Asn)/glutamyl-tRNA(Gln) amidotransferase subunit B: 101492814; aspartyl-tRNA(Asn)/glutamyl-tRNA(Gln) amidotransferase subunit C: 101510694.
1,4-beta-D-Xylan <=> UDP-D-xylose. UDP-D-xylose + 1,4-beta-D-Xylan <=> UDP + 1,4-beta-D-Xylan (R03928, EC 2.4.2.24). Catalysed by 1,4-beta-D-xylan synthase: 101493720.
3'-CMP <=> Cytidine. 3'-CMP + H2O <=> Cytidine + Orthophosphate (R02370, EC 3.1.3.6). Catalysed by 5'/3'-nucleotidase: 101488224, 101493738, 101511091.
3-Hydroxyisovaleryl-CoA <=> 3-Methylcrotonyl-CoA. 3-Hydroxyisovaleryl-CoA <=> 3-Methylcrotonyl-CoA + H2O (R04137, EC 4.2.1.17). Catalysed by enoyl-CoA hydratase: 101501633.
Globoside <=> alpha-D-Galactosyl-(1->4)-beta-D-galactosyl-(1->4)-beta-D-glucosyl-(1<->1)-ceramide. alpha-D-Galactosyl-(1->4)-beta-D-galactosyl-(1->4)-beta-D-glucosyl-(1<->1)-ceramide + N-Acetyl-D-galactosamine <=> Globoside + H2O (R04184, EC 3.2.1.52). Catalysed by hexosaminidase: 101494320, 101495656, 101508517.
alpha-D-Galactosyl-(1->4)-beta-D-galactosyl-(1->4)-beta-D-glucosyl-(1<->1)-ceramide <=> Lactosylceramide. alpha-D-Galactosyl-(1->4)-beta-D-galactosyl-(1->4)-beta-D-glucosyl-(1<->1)-ceramide + H2O <=> D-Galactose + Lactosylceramide (R03618, EC 3.2.1.22). Catalysed by alpha-galactosidase: 101502309, 101503593, 101512744, 101513035.
(2S,3S)-3-Hydroxy-2-methylbutanoyl-CoA <=> 2-Methylbut-2-enoyl-CoA. (2S,3S)-3-Hydroxy-2-methylbutanoyl-CoA <=> 2-Methylbut-2-enoyl-CoA + H2O (R04204, EC 4.2.1.17). Catalysed by enoyl-CoA hydratase: 101501633.
2-Methylbut-2-enoyl-CoA <=> (S)-2-Methylbutanoyl-CoA. (S)-2-Methylbutanoyl-CoA + Acceptor <=> 2-Methylbut-2-enoyl-CoA + Reduced acceptor (R03172, EC 1.3.8.7). Catalysed by acyl-CoA dehydrogenase: 101506672.
2-Aminoethylphosphonate <=> CMP-2-aminoethylphosphonate. CTP + 2-Aminoethylphosphonate <=> Diphosphate + CMP-2-aminoethylphosphonate (R04247, EC 2.7.7.14). Catalysed by ethanolamine-phosphate cytidylyltransferase: 101502573, 101513456.
CMP-2-aminoethylphosphonate <=> Diacylglyceryl-2-aminoethylphosphonate. CMP-2-aminoethylphosphonate + 1,2-Diacyl-sn-glycerol <=> CMP + Diacylglyceryl-2-aminoethylphosphonate (R04920, EC 2.7.8.1). Catalysed by ethanolaminephosphotransferase: 101503325, 101512358, 101513797.
O-1-Alk-1-enyl-2-acyl-sn-glycero-3-phosphoethanolamine <=> 1-Alkenyl-2-acylglycerol. O-1-Alk-1-enyl-2-acyl-sn-glycero-3-phosphoethanolamine + H2O <=> 1-Alkenyl-2-acylglycerol + Ethanolamine phosphate (R07381, EC 3.1.4.3). Catalysed by phospholipase C: 101493529, 101499462, 101506101.
O-1-Alk-1-enyl-2-acyl-sn-glycero-3-phosphoethanolamine <=> 1-Alkenyl-2-acylglycerol. O-1-Alk-1-enyl-2-acyl-sn-glycero-3-phosphoethanolamine + CMP <=> 1-Alkenyl-2-acylglycerol + CDP-ethanolamine (R07384, EC 2.7.8.1). Catalysed by ethanolaminephosphotransferase: 101503325, 101512358, 101513797.
O-1-Alk-1-enyl-2-acyl-sn-glycero-3-phosphoethanolamine <=> 2-Acyl-1-(1-alkenyl)-sn-glycero-3-phosphate. O-1-Alk-1-enyl-2-acyl-sn-glycero-3-phosphoethanolamine + H2O <=> 2-Acyl-1-(1-alkenyl)-sn-glycero-3-phosphate + Ethanolamine (R07385, EC 3.1.4.4). Catalysed by phospholipase D3/4: 101513705.
Phosphatidylinositol-3,4,5-trisphosphate <=> 1-Phosphatidyl-D-myo-inositol 4,5-bisphosphate. Phosphatidylinositol-3,4,5-trisphosphate + H2O <=> 1-Phosphatidyl-D-myo-inositol 4,5-bisphosphate + Orthophosphate (R04513, EC 3.1.3.67). Catalysed by phosphatidylinositol-3,4,5-trisphosphate 3-phosphatase and dual-specificity protein phosphatase PTEN: 101488625, 101498569, 101508186.
D-Galactosyl-N-acetyl-D-galactosaminyl-(N-acetylneuraminyl)-D-galactosyl-D-glucosylceramide <=> N-Acetyl-D-galactosaminyl-(N-acetylneuraminyl)-D-galactosyl-D-glucosylceramide. D-Galactosyl-N-acetyl-D-galactosaminyl-(N-acetylneuraminyl)-D-galactosyl-D-glucosylceramide + H2O <=> N-Acetyl-D-galactosaminyl-(N-acetylneuraminyl)-D-galactosyl-D-glucosylceramide + D-Galactose (R04633, EC 3.2.1.23). Catalysed by beta-galactosidase: 101511475.
N-Acetyl-D-galactosaminyl-(N-acetylneuraminyl)-D-galactosyl-D-glucosylceramide <=> GM3. N-Acetyl-D-galactosaminyl-(N-acetylneuraminyl)-D-galactosyl-D-glucosylceramide + H2O <=> GM3 + N-Acetyl-D-galactosamine (R04586, EC 3.2.1.52). Catalysed by hexosaminidase: 101494320, 101495656, 101508517.
5-Hydroxyindoleacetaldehyde <=> 5-Hydroxyindoleacetate. 5-Hydroxyindoleacetaldehyde + NAD+ + H2O <=> 5-Hydroxyindoleacetate + H+ + NADH (R04903, EC 1.2.1.3). Catalysed by aldehyde dehydrogenase (NAD+): 101490532, 101491914, 101492709, 101497113, 101505038, 101510937, 101511680, 101511819, 101515558; aldehyde dehydrogenase family 7 member A1: 101513733.
5-Hydroxykynurenamine <=> 5-Hydroxykynurenine. 5-Hydroxykynurenamine + CO2 <=> 5-Hydroxykynurenine (R04909, EC 4.1.1.28). Catalysed by aromatic-L-amino-acid/L-tryptophan decarboxylase: 101505513, 101515494.
L-Selenocystathionine <=> Selenohomocysteine. L-Selenocystathionine + H2O <=> Selenohomocysteine + Ammonia + Pyruvate (R04941, EC 4.4.1.13). Catalysed by cysteine-S-conjugate beta-lyase: 101495762.
